superpathway of branched chain amino acid biosynthesis in Candidatus Gastranaerophilales bacterium HUM_14
Subsystem of 1916227.0 (lanl/friendlyNets), a genome-scale metabolic model of Candidatus Gastranaerophilales bacterium HUM_14. It holds 3 reactions.
The model file names no subsystems; reactions are grouped by the subsystem or pathway that their identifiers have in BiGG, VMH, KEGG or MetaCyc, so a group may be only a fragment of its pathway.

1. rxn45899_c0
   L-Threonine → 2-Aminobut-2-enoate + H2O  (cytosol)

2. rxn47659_c0
   2-Aminobut-2-enoate → 2-iminiobutanoate  (cytosol)

3. rxn43798_c0, EC 3.5.99.10
   H2O + 2-iminiobutanoate → NH3 + 2-Oxobutyrate  (cytosol)